GCA_000742135.1 (dienerlab/2026_strain_course): L-ornithine biosynthesis I
Organism: an organism or community that the file does not name
6 reactions and 12 genes.

reaction | equation | compartment | EC | gene rule | PMID
N2-Acetyl-L-ornithine amidohydrolase | H2O + N-Acetylornithine <-> Acetate + Ornithine | cytosol | 3.5.1.16 | KN046818_1_1914 or KN046818_1_4738 | -
N-acetyl-L-citrulline amidohydrolase | H2O + N-Acetyl-L-citrulline <-> Acetate + Citrulline | cytosol | 3.5.1.16 | KN046818_1_1914 or KN046818_1_4738 | -
N2-Acetyl-L-ornithine:2-oxoglutarate aminotransferase | 2-Oxoglutarate + N-Acetylornithine <-> L-Glutamate + 2-Acetamido-5-oxopentanoate | cytosol | 2.6.1.11 | KN046818_1_1742 or KN046818_1_1943 or KN046818_1_2222 or KN046818_1_4240 or KN046818_1_705 or KN046818_1_987 | -
Acetyl-CoA:L-glutamate N-acetyltransferase | L-Glutamate + Acetyl-CoA -> H+ + CoA + N-Acetyl-L-glutamate | cytosol | 2.3.1.1 | KN046818_1_3367 or KN046818_1_4741 | -
ATP:N-acetyl-L-glutamate 5-phosphotransferase | ATP + N-Acetyl-L-glutamate <-> ADP + n-acetylglutamyl-phosphate | cytosol | 2.7.2.8 | KN046818_1_4740 | -
N-acetyl-L-glutamate-5-semialdehyde:NADP+ 5-oxidoreductase (phosphrylating) | Phosphate + NADP + 2-Acetamido-5-oxopentanoate <-> H+ + NADPH + n-acetylglutamyl-phosphate | cytosol | 1.2.1.38 | KN046818_1_4739 | -

Genes: KN046818_1_3367, KN046818_1_4741, KN046818_1_1914, KN046818_1_4738, KN046818_1_1742, KN046818_1_1943, KN046818_1_2222, KN046818_1_4240, KN046818_1_705, KN046818_1_987, KN046818_1_4740, KN046818_1_4739